Glycerolipid metabolism in Propionibacterium freudenreichii subsp. freudenreichii
Subsystem of KBase model GCF_000940845.1, a genome-scale metabolic model of Propionibacterium freudenreichii subsp. freudenreichii. It holds 3 reactions and 5 genes.
The model file names no subsystems; reactions are grouped by the subsystem or pathway that their identifiers have in BiGG, VMH, KEGG or MetaCyc, so a group may be only a fragment of its pathway.

1. ATP:glycerol 3-phosphotransferase, EC 2.7.1.30
   ATP + Glycerol <=> ADP + H+ + Glycerol-3-phosphate  (cytosol)
   Genes: glpK
   KEGG R00847

2. Glycerol:NAD+ oxidoreductase, EC 1.1.1.-, 1.1.1.1, 1.1.1.21
   NAD + Glycerol <=> NADH + H+ + D-Glyceraldehyde  (cytosol)
   Genes: RM25_RS11025 and RM25_RS08980 and RM25_RS03285
   KEGG R01036

3. ATP:glycerone phosphotransferase, EC 2.7.1.29
   ATP + Glycerone <=> ADP + H+ + Glycerone-phosphate  (cytosol)
   Genes: RM25_RS10510
   KEGG R01011

Genes: glpK, RM25_RS11025, RM25_RS08980, RM25_RS03285, RM25_RS10510